Achromobacter xylosoxidans GCA_001299175.1 (cristalzucsd/Achromobacter_xylosoxidans): Metabolite Repair
Organism: Achromobacter xylosoxidans
8 reactions and 2 genes.
The model file names no subsystems; reactions are grouped by the subsystem or pathway that their identifiers have in BiGG, VMH, KEGG or MetaCyc, so a group may be only a fragment of its pathway.

1. NADH hydratase
   H2O + NADH => (R)-NADHX  (cytoplasm)
   Genes: G_CUJ18471__46__1

2. NADHX epimerase
   Adenosine 5'-(3-{5-[(2S)-5-carbamoyl-2-hydroxy-3,4-dihydropyridin-1-yl]-5-deoxy-?-D-ribofuranosyl} dihydrogen diphosphate) <=> (R)-NADHX  (cytoplasm)
   Genes: G_CUJ03784__46__1

3. NADPH hydratase
   H2O + NADPH => (R)-NADPHX  (cytoplasm)
   Genes: G_CUJ18471__46__1

4. NADPHX epimerase
   (R)-NADPHX <=> (S)-NADPHX  (cytoplasm)
   Genes: G_CUJ03784__46__1

5. NADPHX dehydratase
   ADP + (S)-NADPHX => H+ + Phosphate + NADPH + AMP  (cytoplasm)
   Genes: G_CUJ03784__46__1

6. NADPH hydratase
   H2O + NADPH => (S)-NADPHX  (cytoplasm)
   Genes: G_CUJ18471__46__1

7. NADH hydratase
   H2O + NADH => Adenosine 5'-(3-{5-[(2S)-5-carbamoyl-2-hydroxy-3,4-dihydropyridin-1-yl]-5-deoxy-?-D-ribofuranosyl} dihydrogen diphosphate)  (cytoplasm)
   Genes: G_CUJ18471__46__1

8. NADHX dehydratase
   ADP + Adenosine 5'-(3-{5-[(2S)-5-carbamoyl-2-hydroxy-3,4-dihydropyridin-1-yl]-5-deoxy-?-D-ribofuranosyl} dihydrogen diphosphate) => H+ + Phosphate + NADH + AMP  (cytoplasm)
   Genes: G_CUJ03784__46__1

Genes: G_CUJ03784__46__1, G_CUJ18471__46__1